One subsystem of 84521.17 (emmamglass/ProbioticsAndWomensHealth), a genome-scale metabolic model of Dolosicoccus paucivorans: 13 reactions and 21 genes.
The model file names no subsystems; reactions are grouped by the subsystem or pathway that their identifiers have in BiGG, VMH, KEGG or MetaCyc, so a group may be only a fragment of its pathway.
Gene identifiers with a prefix, such as bbd:Belba_1861, appear to be sequence matches in KEGG and can belong to other species.

reaction | equation | compartment | EC | gene rule | PMID
Caffeoyl-CoA O-methyltransferase | Caffeoyl-CoA + S-Adenosyl-L-methionine <-> S-Adenosyl-homocysteine + Feruloyl-CoA + H+ | cytosol | 2.1.1.104 | bbd:Belba_1861 | -
N-Benzoylglycine amidohydrolase | Hippurate + H2O <-> Glycine + Benzoate | cytosol | 3.5.1.32 | vam:C4F17_19400 or avi:Avi_4372 or rtr:RTCIAT899_PC04550 | -
Phenylalanine Transaminase | Phenylpyruvate + L-Glutamate <-> L-Phenylalanine + 2-Oxoglutarate | cytosol | 2.6.1.1, 2.6.1.5, 2.6.1.57 | lpx:ASU28_10865 or meg:DKB62_07130 | -
L-Phenylalanine Carboxy-Lyase (Phenylethylamine-Forming) | L-Phenylalanine + H+ -> Phenethylamine + CO2 | cytosol | 4.1.1.28, 4.1.1.53 | cbla:CBLAS_1661 | -
Acetaldehyde Dehydrogenase (Acetylating) | NAD + CoA + Acetaldehyde <-> NADH + Acetyl-CoA + H+ | cytosol | 1.2.1.10 | abae:CL176_05815 or vpn:A21D_00370 | -
2-phenylacetamide amidohydrolase | 2-Phenylacetamide + H2O + H+ <-> NH3 + PACT | cytosol | 3.5.1.4 | lagg:B0E33_10030 or jda:BW727_100857 or aui:APT62_01075 or jeh:EJN90_00240 or vei:Veis_0353 | -
Phenylacetate-Coa Ligase | PACT + ATP + CoA -> Phenylacetyl-CoA + PPi + AMP + 2 H+ | cytosol | 6.2.1.30 | dwd:DSCW_47150 or dba:Dbac_1405 or dalk:DSCA_28400 | -
Phenylacetyl-Coa:Oxygen Oxidoreductase (1,2-Epoxidizing) | NADPH + O2 + H+ + Phenylacetyl-CoA -> 2-(1,2-Epoxy-1,2-dihydrophenyl)acetyl-CoA + H2O + NADP | cytosol | 1.14.13.149 | fpn:ABE65_003785 | -
2-hydroxy-6-ketononotrienedioate hydrolase | 2-Hydroxy-6-ketononatrienedioate + H2O -> Oxopent-4-enoate + H+ + Fumarate | cytosol | 3.7.1.-, 3.7.1.14 | bww:bwei_1512 | -
2-Hydroxy-6-Oxonona-2,4-Diene-1,9-Dioate Succinylhydrolase | 2-Hydroxy-6-oxonona-2,4-diene-1,9-dioate + H2O -> Succinate + H+ + Oxopent-4-enoate | cytosol | 3.7.1.-, 3.7.1.14 | bww:bwei_1512 | -
2,3-Dehydroadipyl-Coa Hydratase | (3S)-3-Hydroxyadipyl-CoA <-> 5-Carboxy-2-pentenoyl-CoA + H2O | cytosol | 4.2.1.17 | dex:HWD60_13890 | -
trans-Cinnamate,NADH:oxygen oxidoreductase (2,3-hydroxylating) | (E)-Cinnamate + NADH + O2 + H+ -> cis-3-(3-Carboxyethenyl)-3,5-cyclohexadiene-1,2-diol + NAD | cytosol | 1.14.12.19 | hba:Hbal_2481 | -
3-phenylpropanoate,NADH:oxygen oxidoreductase (2,3-hydroxylating) | Phenylpropanoate + NADH + O2 + H+ -> cis-3-(3-carboxyethyl)-3,5-cyclohexadiene-1,2-diol + NAD | cytosol | 1.14.12.19 | hba:Hbal_2481 | -

Subsystem: Phenylalanine metabolism